Gut microbiome atlas model msp_1820: Nitrogen metabolism
Organism: Clostridium sp. CL-2 (metagenomic species pangenome msp_1820)
7 reactions.
The model file names no subsystems; reactions are grouped by the subsystem or pathway that their identifiers have in BiGG, VMH, KEGG or MetaCyc, so a group may be only a fragment of its pathway.

- H+ + H2CO3 <-> H2O + CO2 in the cytosol. Carbonic acid hydro-lyase (EC 4.2.1.1), no gene assigned.
- NADH + 2 H+ + Hydroxylamine -> H2O + NAD + NH3 in the cytosol. Ammonia:(acceptor) oxidoreductase (EC 1.7.1.10, 1.7.99.1), no gene assigned.
- ADP + Carbamoylphosphate -> ATP + H+ + Carbamate in the cytosol. ATP:carbamate phosphotransferase (EC 2.7.2.2), no gene assigned.
- 2 H+ + Nitrate + 2 Reducedferredoxin -> H2O + Nitrite + 2 Oxidizedferredoxin in the cytosol. Nitrite:ferredoxin oxidoreductase (EC 1.7.7.2), no gene assigned.
- 8 H+ + Nitrite + 6 Reducedferredoxin -> 2 H2O + NH3 + 6 Oxidizedferredoxin in the cytosol. Ammonia:ferredoxin oxidoreductase (EC 1.7.7.1), no gene assigned.
- H2O + 3 NAD + NH4OH -> 3 NADH + 3 H+ + Nitrite in the cytosol. ammonium-hydroxide:NADP+ oxidoreductase (EC 1.7.1.4), no gene assigned.
- O2 + FMNH2 + Ethylnitronate -> H2O + FMN + Acetaldehyde + Nitrite in the cytosol. ethylnitronate:oxygen 2-oxidoreductase (nitrite-forming) (EC 1.13.12.16), no gene assigned.